Tyrosine, Tryptophan, and Phenylalanine Metabolism in an organism or community that the file does not name
Subsystem of ML_bin_5_pep (JianfengLiu1/Biohydrogen_GEMs_iMeta), a genome-scale metabolic model of an organism or community that the file does not name. It holds 19 reactions and 16 genes.
The model file names no subsystems; reactions are grouped by the subsystem or pathway that their identifiers have in BiGG, VMH, KEGG or MetaCyc, so a group may be only a fragment of its pathway.

- NAD+ + Quinate → 3-Dehydroquinate + H+ + NADH in the cytosol. Quinate dehydrogenase (EC 1.1.1.24, 1.1.1.282), no gene assigned. Rhea 22364, 22365; KEGG R01872; MetaNetX MNXR103398.
- 3-Dehydroquinate → 3-Dehydroshikimate + H2O in the cytosol. 3-dehydroquinate dehydratase, irreversible (EC 4.2.1.10), encoded by ML_bin_5_GM001471. Rhea 21096, 21097; KEGG R03084; MetaNetX MNXR97449.
- 3-Dehydroshikimate + H+ + NADPH ⇌ NADP+ + Shikimate in the cytosol. Shikimate dehydrogenase (EC 1.1.1.25, 1.1.1.282), encoded by ML_bin_5_GM002073. Rhea 17737, 17738; KEGG R02413; MetaNetX MNXR104378.
- ATP + Shikimate → ADP + H+ + Shikimate 5-phosphate in the cytosol. Shikimate kinase (EC 2.7.1.71), encoded by ML_bin_5_GM002071. Rhea 13121, 13122; KEGG R02412; MetaNetX MNXR104379.
- Phosphoenolpyruvate + Shikimate 5-phosphate ⇌ 5-O-(1-Carboxyvinyl)-3-phosphoshikimate + Phosphate in the cytosol. 3-phosphoshikimate 1-carboxyvinyltransferase (EC 2.5.1.19), no gene assigned. Rhea 21256, 21257; KEGG R03460; MetaNetX MNXR103226.
- 5-O-(1-Carboxyvinyl)-3-phosphoshikimate → Chorismate + Phosphate in the cytosol. Chorismate synthase (EC 4.2.3.5), encoded by ML_bin_5_GM000019. Rhea 21020, 21021; KEGG R01714; MetaNetX MNXR96709.
- Chorismate + L-Glutamine → Anthranilate + L-Glutamate + H+ + Pyruvate in the cytosol. Anthranilate synthase (EC 4.1.3.27), encoded by ML_bin_5_GM001672. Rhea 21732, 21733; KEGG R00986; MetaNetX MNXR95843.
- Anthranilate + 5-Phospho-alpha-D-ribose 1-diphosphate → Diphosphate + N-(5-Phospho-D-ribosyl)anthranilate in the cytosol. Anthranilate phosphoribosyltransferase (EC 2.4.2.18), encoded by ML_bin_5_GM001671 or ML_bin_5_GM001672. Rhea 11768, 11769; KEGG R01073; MetaNetX MNXR95842.
- N-(5-Phospho-D-ribosyl)anthranilate → 1-(2-Carboxyphenylamino)-1-deoxy-D-ribulose 5-phosphate in the cytosol. Phosphoribosylanthranilate isomerase (irreversible) (EC 5.3.1.24), encoded by ML_bin_5_GM001669. Rhea 21540, 21541; KEGG R03509; MetaNetX MNXR103156.
- 1-(2-Carboxyphenylamino)-1-deoxy-D-ribulose 5-phosphate + H+ → C'-(3-Indolyl)-glycerol 3-phosphate + CO2 + H2O in the cytosol. Indole-3-glycerol-phosphate synthase (EC 4.1.1.48), encoded by ML_bin_5_GM001670. Rhea 23476, 23477; KEGG R03508; MetaNetX MNXR100814.
- C'-(3-Indolyl)-glycerol 3-phosphate + L-Serine → Glyceraldehyde 3-phosphate + H2O + L-Tryptophan in the cytosol. Tryptophan synthase (indoleglycerol phosphate) (EC 4.2.1.20), encoded by ML_bin_5_GM001059 or ML_bin_5_GM001667 or ML_bin_5_GM001668 or (ML_bin_5_GM001059 and ML_bin_5_GM001667) or (ML_bin_5_GM001059 and ML_bin_5_GM001668) or (ML_bin_5_GM001667 and ML_bin_5_GM001668). Rhea 10532, 10533; KEGG R02722; MetaNetX MNXR104343.
- C'-(3-Indolyl)-glycerol 3-phosphate → Glyceraldehyde 3-phosphate + Indole in the cytosol. Tryptophan synthase (indoleglycerol phosphate) (EC 4.1.2.8, 4.2.1.20), encoded by ML_bin_5_GM001667 or (ML_bin_5_GM001667 and ML_bin_5_GM001668). Rhea 14081, 14082; KEGG R02340; MetaNetX MNXR99889.
- Indole + L-Serine → H2O + L-Tryptophan in the cytosol. Tryptophan synthase (indole) (EC 4.2.1.122, 4.2.1.20), encoded by ML_bin_5_GM001059 or ML_bin_5_GM001668 or (ML_bin_5_GM001667 and ML_bin_5_GM001668). Rhea 26434, 26435; KEGG R00674; MetaNetX MNXR104946.
- 2-Oxoglutarate + L-Phenylalanine ⇌ L-Glutamate + Phenylpyruvate in the cytosol. Phenylalanine transaminase (EC 2.6.1.1, 2.6.1.5, 2.6.1.57, 2.6.1.9), encoded by ML_bin_5_GM000396 or ML_bin_5_GM000863 or ML_bin_5_GM001928. Rhea 25152, 25153; KEGG R00694; MetaNetX MNXR126234.
- 2-Oxoglutarate + L-Tyrosine ⇌ 3-(4-Hydroxyphenyl)pyruvate + L-Glutamate in the cytosol. Tyrosine transaminase (EC 2.6.1.1, 2.6.1.5, 2.6.1.57, 2.6.1.9), encoded by ML_bin_5_GM000396 or ML_bin_5_GM000863 or ML_bin_5_GM001928. Rhea 15093, 15094; KEGG R00734; MetaNetX MNXR105000.
- 3-(4-Hydroxyphenyl)pyruvate + L-Glutamate → 2-Oxoglutarate + L-Tyrosine in the cytosol. Tyrosine transaminase  irreversible (EC 2.6.1.1, 2.6.1.5, 2.6.1.57, 2.6.1.9), encoded by ML_bin_5_GM000863. Rhea 15093, 15094; KEGG R00734; MetaNetX MNXR105000.
- Chorismate → Prephenate in the cytosol. Chorismate mutase (EC 5.4.99.5), encoded by ML_bin_5_GM001066. Rhea 13897, 13898; KEGG R01715; MetaNetX MNXR96708.
- NAD+ + Prephenate → 3-(4-Hydroxyphenyl)pyruvate + CO2 + NADH in the cytosol. Prephenate dehydrogenase (EC 1.3.1.12), encoded by ML_bin_5_GM000036. Rhea 13869, 13870; KEGG R01728; MetaNetX MNXR103121.
- H+ + Prephenate → CO2 + H2O + Phenylpyruvate in the cytosol. Prephenate dehydratase (EC 4.2.1.51, 4.2.1.91), encoded by ML_bin_5_GM001066. Rhea 21648, 21649; KEGG R01373; MetaNetX MNXR126086.